Sulfur cycle - Kangiella profundi
KEGG pathway kpd01320
Organism: Kangiella profundi (Prokaryotes > Bacteria > other Gammaproteobacteria > Kangiella)
Derived from the reference map by orthology, which does not show that the pathway is active here.
Class: Pathway map

[Reactions]
* Sulfate => Adenylyl sulfate. ATP + Sulfate <=> Diphosphate + Adenylyl sulfate (R00529, EC 2.7.7.4). Catalysed by sulfate adenylyltransferase subunit 1: CW740_04300; sulfate adenylyltransferase subunit 2: CW740_04295.
* Adenylyl sulfate => 3'-Phosphoadenylyl sulfate. ATP + Adenylyl sulfate <=> ADP + 3'-Phosphoadenylyl sulfate (R00509, EC 2.7.1.25). Catalysed by adenylylsulfate kinase: cysC (CW740_04310).
* Hydrogen sulfide => L-Cysteine. O-Acetyl-L-serine + Hydrogen sulfide <=> L-Cysteine + Acetate (R00897, EC 2.5.1.47). Catalysed by cysteine synthase: CW740_00360, cysK (CW740_04780).

[Modules complete in this genome]
* Cysteine biosynthesis, serine => cysteine (M00021)
